One subsystem of Path2Models BMID000000141213, a genome-scale metabolic model of Mycoplasma pneumoniae 309: 15 reactions and 18 genes.
The model assigns no subsystems; reactions are grouped by the KEGG pathway of their KEGG reaction, so a group may be only a fragment of its pathway. Arrows are two-way because the pipeline did not curate directions.

- D-fructofuranose 1,6-bisphosphate(4-) <=> D-glyceraldehyde 3-phosphate + glycerone phosphate in the intracellular. D-fructose-1,6-bisphosphate D-glyceraldehyde-3-phosphate-lyase (glycerone-phosphate-forming) (EC 4.1.2.13), encoded by MPNA0250 or MetaCyc_GJU8_27_MONOMER.
- D-glyceraldehyde 3-phosphate + acetaldehyde <=> 2-deoxy-D-ribofuranose 5-phosphate(2-) in the intracellular. 2-deoxy-D-ribose-5-phosphate acetaldehyde-lyase (D-glyceraldehyde-3-phosphate-forming) (EC 4.1.2.4), encoded by MPNA0630 or MetaCyc_GJU8_66_MONOMER.
- 2-deoxy-alpha-D-ribose 1-phosphate(2-) <=> 2-deoxy-D-ribofuranose 5-phosphate(2-) in the intracellular. 2-deoxy-D-ribose 1-phosphate 1,5-phosphomutase (EC 5.4.2.7), encoded by MetaCyc_GJU8_69_MONOMER.
- sedoheptulose 7-phosphate(2-) + D-glyceraldehyde 3-phosphate <=> D-xylulose 5-phosphate(2-) + D-ribose 5-phosphate in the intracellular. Sedoheptulose-7-phosphate:D-glyceraldehyde-3-phosphate glycolaldehyde transferase (EC 2.2.1.1), encoded by MPNA0820 or MetaCyc_GJU8_86_MONOMER.
- H(+) + AMP + 5-phosphoribosyl diphosphate <=> ATP + D-ribose 5-phosphate in the intracellular. ATP:D-ribose-5-phosphate diphosphotransferase (EC 2.7.6.1), encoded by MPNA0730 or MetaCyc_GJU8_76_MONOMER.
- D-ribulose 5-phosphate(2-) <=> D-ribose 5-phosphate in the intracellular. D-ribose-5-phosphate aldose-ketose-isomerase (EC 5.3.1.20, 5.3.1.6), encoded by MPNA5950 or MetaCyc_GJU8_654_MONOMER.
- D-xylulose 5-phosphate(2-) <=> D-ribulose 5-phosphate(2-) in the intracellular. D-Ribulose-5-phosphate 3-epimerase (EC 5.1.3.1), encoded by MPNA2510 or MetaCyc_GJU8_264_MONOMER.
- D-xylulose 5-phosphate(2-) + D-erythrose 4-phosphate(2-) <=> D-glyceraldehyde 3-phosphate + beta-D-fructofuranose 6-phosphate(2-) in the intracellular. D-Fructose 6-phosphate:D-glyceraldehyde-3-phosphate glycolaldehyde transferase (EC 2.2.1.1), encoded by MPNA0820 or MetaCyc_GJU8_86_MONOMER.
- D-erythrose 4-phosphate(2-) + beta-D-fructofuranose 6-phosphate(2-) <=> sedoheptulose 7-phosphate(2-) + D-glyceraldehyde 3-phosphate in the intracellular. sedoheptulose-7-phosphate:D-glyceraldehyde-3-phosphate glyceronetransferase (EC 2.2.1.2), no gene assigned.
- H2O + NADP(+) + D-glyceraldehyde 3-phosphate <=> 2 H(+) + 3-phospho-D-glycerate + NADPH in the intracellular. D-glyceraldehyde 3-phosphate:NADP+ oxidoreductase (EC 1.2.1.9), encoded by MetaCyc_GJU8_468_MONOMER.
- H(+) + D-fructofuranose 1,6-bisphosphate(4-) + ADP <=> ATP + beta-D-fructofuranose 6-phosphate(2-) in the intracellular. ATP:D-fructose-6-phosphate 1-phosphotransferase (EC 2.7.1.11), encoded by MPNA3020 or MetaCyc_GJU8_316_MONOMER.
- beta-D-fructofuranose 6-phosphate(2-) <=> alpha-D-glucose 6-phosphate(2-) in the intracellular. alpha-D-Glucose 6-phosphate ketol-isomerase (EC 5.3.1.9), encoded by MPNA2500 or MetaCyc_GJU8_263_MONOMER.
- alpha-D-glucose 6-phosphate(2-) <=> beta-D-glucose 6-phosphate(2-) in the intracellular. alpha-D-Glucose 6-phosphate ketol-isomerase (EC 5.1.3.15, 5.3.1.9), encoded by MPNA2500.
- H2O + D-fructofuranose 1,6-bisphosphate(4-) <=> beta-D-fructofuranose 6-phosphate(2-) + phosphate in the intracellular. D-Fructose-1,6-bisphosphate 1-phosphohydrolase (EC 3.1.3.11), encoded by MPNA3020.
- H(+) + AMP + D-fructofuranose 1,6-bisphosphate(4-) <=> ADP + beta-D-fructofuranose 6-phosphate(2-) in the intracellular. ADP:D-fructose-6-phosphate 1-phosphotransferase (EC 2.7.1.146), encoded by MPNA3020.

Subsystem: Pentose phosphate pathway